Citrate cycle (TCA cycle) in an organism or community that the file does not name
Subsystem of unknown_taxon_SEED_model (freiburgermsu/CommScores), a genome-scale metabolic model of an organism or community that the file does not name. It holds 12 reactions and 40 genes.
The model file names no subsystems; reactions are grouped by the subsystem or pathway that their identifiers have in BiGG, VMH, KEGG or MetaCyc, so a group may be only a fragment of its pathway.

1. Pyruvate:carbon-dioxide ligase (ADP-forming) (rxn00250_c0), EC 6.4.1.1
   ATP + Pyruvate + H2CO3 <-> ADP + Phosphate + Oxaloacetate + H+  (cytosol)
   Genes: ((PP_S15_assembly.RAST.CDS.1520 or PP_S15_assembly.RAST.CDS.1520_mRNA) and (PP_S15_assembly.RAST.CDS.1519 or PP_S15_assembly.RAST.CDS.1519_mRNA)) or (PP_S15_assembly.RAST.CDS.238 or PP_S15_assembly.RAST.CDS.238_mRNA or PP_S15_assembly.RAST.CDS.31 or PP_S15_assembly.RAST.CDS.31_mRNA)

2. (S)-malate:NAD+ oxidoreductase (rxn00248_c0), EC 1.1.1.299, 1.1.1.37
   NAD + L-Malate <-> NADH + Oxaloacetate + H+  (cytosol)
   Genes: PP_S15_assembly.RAST.CDS.135 or PP_S15_assembly.RAST.CDS.135_mRNA or PP_S15_assembly.RAST.CDS.4652 or PP_S15_assembly.RAST.CDS.4652_mRNA or PP_S15_assembly.RAST.CDS.5190 or PP_S15_assembly.RAST.CDS.5190_mRNA

3. acetyl CoA oxaloacetate C acetyltransferase thioester hydrolysing (rxn00256_c0), EC 2.3.3.1, 2.3.3.16, 2.3.3.3
   H2O + Acetyl-CoA + Oxaloacetate -> CoA + H+ + Citrate  (cytosol)
   Genes: PP_S15_assembly.RAST.CDS.1043 or PP_S15_assembly.RAST.CDS.1043_mRNA

4. citrate hydro lyase cis aconitate forming (rxn00974_c0), EC 4.2.1.3, 4.2.1.4
   Citrate <-> H2O + cis-Aconitate  (cytosol)
   Genes: PP_S15_assembly.RAST.CDS.3116 or (PP_S15_assembly.RAST.CDS.4145 or PP_S15_assembly.RAST.CDS.4145_mRNA)

5. isocitrate hydro lyase cis aconitate forming (rxn01388_c0), EC 4.2.1.3
   Isocitrate <-> H2O + cis-Aconitate  (cytosol)
   Genes: PP_S15_assembly.RAST.CDS.3116 or (PP_S15_assembly.RAST.CDS.4145 or PP_S15_assembly.RAST.CDS.4145_mRNA)

6. Succinate:CoA ligase (ADP-forming) (rxn00285_c0), EC 6.2.1.5
   ATP + CoA + Succinate <-> ADP + Phosphate + Succinyl-CoA  (cytosol)
   Genes: (PP_S15_assembly.RAST.CDS.1035 or PP_S15_assembly.RAST.CDS.1035_mRNA) and (PP_S15_assembly.RAST.CDS.1034 or PP_S15_assembly.RAST.CDS.1034_mRNA)

7. succinyl-CoA:enzyme N6-(dihydrolipoyl)lysine S-succinyltransferase (rxn01872_c0), EC 2.3.1.61
   Succinyl-CoA + Dihydrolipoamide <-> CoA + S-Succinyldihydrolipoamide  (cytosol)
   Genes: PP_S15_assembly.RAST.CDS.1037 or PP_S15_assembly.RAST.CDS.1037_mRNA

8. 3-Carboxy-1-hydroxypropyl-ThPP:lipoamde (rxn02376_c0), EC 1.2.4.2
   Lipoamide + 3-Carboxy-1-hydroxypropyl-ThPP <-> TPP + S-Succinyldihydrolipoamide  (cytosol)
   Genes: PP_S15_assembly.RAST.CDS.1038 or PP_S15_assembly.RAST.CDS.1038_mRNA

9. 2-Oxoglutarate:Thiamin diphosphate 2-oxidoreductase(decarboxylating (rxn00441_c0), EC 1.2.4.2
   2-Oxoglutarate + TPP + H+ -> CO2 + 3-Carboxy-1-hydroxypropyl-ThPP  (cytosol)
   Genes: PP_S15_assembly.RAST.CDS.1038 or PP_S15_assembly.RAST.CDS.1038_mRNA

10. S malate hydro lyase fumarate forming (rxn00799_c0), EC 4.2.1.2
   L-Malate <-> H2O + Fumarate  (cytosol)
   Genes: (PP_S15_assembly.RAST.CDS.4359 or PP_S15_assembly.RAST.CDS.4359_mRNA or PP_S15_assembly.RAST.CDS.4360 or PP_S15_assembly.RAST.CDS.4360_mRNA) or (PP_S15_assembly.RAST.CDS.4412 or PP_S15_assembly.RAST.CDS.4412_mRNA or PP_S15_assembly.RAST.CDS.5117 or PP_S15_assembly.RAST.CDS.5117_mRNA) or PP_S15_assembly.RAST.CDS.4081 or PP_S15_assembly.RAST.CDS.4080

11. Isocitrate:NADP+ oxidoreductase (decarboxylating) (rxn01387_c0), EC 1.1.1.42
   NADP + Isocitrate <-> NADPH + H+ + Oxalosuccinate  (cytosol)
   Genes: PP_S15_assembly.RAST.CDS.818 or PP_S15_assembly.RAST.CDS.818_mRNA or PP_S15_assembly.RAST.CDS.819

12. oxalosuccinate carboxy lyase 2 oxoglutarate forming (rxn00199_c0), EC 1.1.1.42, 4.1.1.-
   H+ + Oxalosuccinate -> CO2 + 2-Oxoglutarate  (cytosol)
   Genes: PP_S15_assembly.RAST.CDS.818 or PP_S15_assembly.RAST.CDS.818_mRNA or PP_S15_assembly.RAST.CDS.819